One subsystem of 490.6 (emmamglass/Bacterial_Pathogens_GENRE_Database), a genome-scale metabolic model of Neisseria sicca: 3 reactions and 3 genes.
The model file names no subsystems; reactions are grouped by the subsystem or pathway that their identifiers have in BiGG, VMH, KEGG or MetaCyc, so a group may be only a fragment of its pathway.
The model names genes by KEGG entries, such as chel:AL346_13345. These are probably homologs, not this organism's own genes.

- Myristoyl-CoA + O2 → (2E)-Tetradecenoyl-CoA + H2O2 in the cytosol. Acyl-Coa Oxidase (EC 1.3.3.6), encoded by chel:AL346_13345 or sphz:E3D81_05400.
- Palmitoyl-CoA + O2 → (2E)-Hexadecenoyl-CoA + H2O2 in the cytosol. Acyl-Coa Oxidase (EC 1.3.3.6), encoded by chel:AL346_13345 or sphz:E3D81_05400.
- Hexanoyl-CoA + O2 → (2E)-Hexenoyl-CoA + H2O2 in the cytosol. Acyl-Coa Oxidase (EC 1.3.3.6), encoded by chel:AL346_13345 or fnu:FN1424 or sphz:E3D81_05400.

Genes: chel:AL346_13345, sphz:E3D81_05400, fnu:FN1424

Subsystem: fatty acid beta-oxidation II (peroxisome)